AGORA2 Escherichia coli MS 124 1: Vitamin B12 metabolism
Organism: Escherichia coli MS 124 1
21 reactions and 14 genes.

1. adenosylcobinamide amidohydrolase (ADCOBASr), EC 3.5.1.90
   adenosyl-cobyric acid + 1-Aminopropan-2-ol <-> Adenosyl cobinamide + H2O  (cytosol)
   Genes: WP_001307158.1

2. Adenosyl cobinamide kinase (ADOCBIK), EC 2.7.1.156
   Adenosyl cobinamide + ATP -> Adenosyl cobinamide phosphate + ADP + H+  (cytosol)
   Genes: HMPREF9347_RS01500 or (HMPREF9347_RS09805 or WP_000951786.1)

3. Adenosyl cobinamide phosphate guanyltransferase (ACBIPGT), EC 2.7.1.156
   Adenosyl cobinamide phosphate + GTP + H+ -> Adenosine-GDP-cobinamide + Diphosphate  (cytosol)
   Genes: 679205.4.5451_35.peg

4. Adenosylcobalamin 5-phosphate synthase (ADOCBLS), EC 3.1.3.73
   Adenosine-GDP-cobinamide + N1-(alpha-D-ribosyl)-5,6-dimethylbenzimidazole -> Adenosylcobalamin + GMP + H+  (cytosol)
   Genes: 679205.4.5450_37.peg

5. cob(I)alamin adenosyltransferase (CBLAT), EC 2.5.1.17
   ATP + Cob(I)alamin + H+ <-> Adenosylcobalamin + triphosphate(5-)  (cytosol)

6. Cobinamide adenyltransferase (CBIAT), EC 2.5.1.17
   ATP + Cobinamide + H+ <-> Adenosyl cobinamide + triphosphate(5-)  (cytosol)
   Genes: HMPREF9347_RS10975

7. Adenosyl cobinamide kinase (GTP) (ADOCBIK2), EC 2.7.1.156
   Adenosyl cobinamide + GTP -> Adenosyl cobinamide phosphate + GDP + H+  (cytosol)
   Genes: HMPREF9347_RS01500 or (HMPREF9347_RS09805 or WP_000951786.1)

8. adenosylcobinamide-phosphate synthase (ADCPS1), EC 6.3.1.10
   adenosyl-cobyric acid + 1-Aminopropan-2-ol + ATP -> Adenosyl cobinamide + ADP + H+ + phosphate  (cytosol)
   Genes: 679205.4.4124.peg

9. adenosylcobinamide-phosphate synthase (ADCPS2), EC 6.3.1.10
   adenosyl-cobyric acid + D-1-Aminopropan-2-ol O-phosphate + ATP -> Adenosyl cobinamide phosphate + ADP + H+ + phosphate  (cytosol)
   Genes: 679205.4.4124.peg

10. precorrin-4 C11-methyltransferase (CPC4MT), EC 2.1.1.133
   S-Adenosyl-L-methionine + cobalt-precorrin 4 -> S-Adenosyl-L-homocysteine + cobalt-precorrin 5 + H+  (cytosol)

11. S adenosyl L methionine precorrin 1 C methyltransferase (P1CM)
   S-Adenosyl-L-methionine + Precorrin 1 <-> S-Adenosyl-L-homocysteine + dihydrosirohydrochlorin  (cytosol)
   Genes: HMPREF9347_RS21790

12. S adenosyl L methionine uroporphyrinogen III C methyltransferase (UPP3MT3)
   S-Adenosyl-L-methionine + Uroporphyrinogen III <-> S-Adenosyl-L-homocysteine + H+ + Precorrin 1  (cytosol)
   Genes: HMPREF9347_RS21790

13. sirohydrochlorin dehydrogenase (NAD) (SHCHD2), EC 1.3.1.76, 2.1.1.107
   dihydrosirohydrochlorin + NAD+ -> H+ + NADH + sirohydrochlorin  (cytosol)
   Genes: 679205.4.770_1.peg or 679205.4.770_1.peg

14. sirohydrochlorin ferrochelatase (SHCHF), EC 2.1.1.107, 1.3.1.76, 4.99.1.4
   Fe2+ + sirohydrochlorin -> 3 H+ + Siroheme  (cytosol)
   Genes: HMPREF9347_RS21790

15. precorrin-5 C1-methyltransferase (CPC5MT), EC 2.1.1.-
   S-Adenosyl-L-methionine + cobalt-precorrin 5 + H2O -> Acetaldehyde + S-Adenosyl-L-homocysteine + cobalt-precorrin 6 + H+  (cytosol)

16. Oxygen Independent coproporphyrinogen-III oxidase (CPPPGO2), EC 1.3.99.22
   2 S-Adenosyl-L-methionine + Coproporphyrinogen III -> 2 CO2 + 2 5-Deoxyadenosine + 2 L-methionine + Protoporphyrinogen IX  (cytosol)
   Genes: HMPREF9347_RS17085

17. protoporphyrinogen oxidase (anaerobic) (PPPGO3), EC 1.3.3.4
   3 Fumarate + Protoporphyrinogen IX -> Protoporphyrin + 3 Succinate  (cytosol)
   Genes: HMPREF9347_RS15335

18. cob(II)yrinic acid a,c-diamide reductase (CYRDAR), EC 1.16.8.1
   2 Cob(II)yrinate a,c diamide + NADH -> 2 Cob(I)yrinate a,c diamide + H+ + NAD+  (cytosol)

19. cob(I)yrinic acid a,c-diamide adenosyltransferase (CYRDAAT), EC 2.5.1.17
   ATP + Cob(I)yrinate a,c diamide + H+ -> Adenosyl cobyrinate diamide + triphosphate(5-)  (cytosol)
   Genes: 679205.4.3253_29.peg

20. L threonine kinase (LTHRK), EC 2.7.1.177
   ATP + L-threonine -> ADP + H+ + L-Threonine O-3-phosphate  (cytosol)

21. alpha-ribazole 5-phosphate phosphatase (RZ5PP), EC 3.1.3.-
   N1-(5-Phospho-alpha-D-ribosyl)-5,6-dimethylbenzimidazole + H2O -> phosphate + N1-(alpha-D-ribosyl)-5,6-dimethylbenzimidazole  (cytosol)
   Genes: HMPREF9347_RS22350

Genes: 679205.4.5451_35.peg, WP_001307158.1, 679205.4.4124.peg, HMPREF9347_RS01500, HMPREF9347_RS09805, WP_000951786.1, 679205.4.5450_37.peg, HMPREF9347_RS10975, HMPREF9347_RS17085, 679205.4.3253_29.peg, HMPREF9347_RS21790, HMPREF9347_RS15335, HMPREF9347_RS22350, 679205.4.770_1.peg